A KEGG organism pathway
Organism: Thermosynechococcus sp. NK55 (Prokaryotes > Bacteria > Cyanobacteriota > Thermosynechococcus)
Genes are placed on KEGG's reference pathway by orthology. The organism may not use every step.

[Reactions]
- Acetaldehyde => Acetyl-CoA. Acetaldehyde + CoA + NAD+ <=> Acetyl-CoA + NADH + H+ (R00228, EC 1.2.1.10). Catalysed by acetaldehyde dehydrogenase / alcohol dehydrogenase: NK55_00915.
- Phenol => 4-Hydroxybenzoate. 4-Hydroxybenzoate <=> Phenol + CO2 (R01238, EC 4.1.1.61). Catalysed by flavin prenyltransferase: ubiX (NK55_02000).
- 1-Hydroxymethylnaphthalene => 1-Naphthaldehyde. 1-Hydroxymethylnaphthalene + NAD+ <=> 1-Naphthaldehyde + NADH + H+ (R06917, EC 1.1.1.1). Catalysed by acetaldehyde dehydrogenase / alcohol dehydrogenase: NK55_00915.
- (2-Naphthyl)methanol => 2-Naphthaldehyde. (2-Naphthyl)methanol + NAD+ <=> 2-Naphthaldehyde + NADH + H+ (R06927, EC 1.1.1.1). Catalysed by acetaldehyde dehydrogenase / alcohol dehydrogenase: NK55_00915.

The pathway described above: Degradation of aromatic compounds - Thermosynechococcus sp. NK55
KEGG pathway thn01220
Class: Pathway map
